Glutamate metabolism in Streptococcus infantarius subsp. infantarius
Subsystem of Streptococcus infantarius subsp. infantarius ATCC BAA-102 (cgj-tang/MAMBO_MCMC_run), a genome-scale metabolic model of Streptococcus infantarius subsp. infantarius. It holds 4 reactions and 6 genes.
The model file names no subsystems; reactions are grouped by the subsystem or pathway that their identifiers have in BiGG, VMH, KEGG or MetaCyc, so a group may be only a fragment of its pathway.

reaction | equation | compartment | EC | gene rule | PMID
glutamine synthetase | ATP + L-glutamate(1-) + Ammonium → ADP + L-glutamine + proton + hydrogenphosphate | cytosol | 6.3.1.2 | 471872.6.peg.851 | -
L-Glutamate:NADP+ oxidoreductase (transaminating) | 2 L-glutamate(1-) + Nicotinamide adenine dinucleotide phosphate ⇌ 2-Oxoglutarate + L-glutamine + proton + Nicotinamide adenine dinucleotide phosphate - reduced | cytosol | 1.4.1.13 | 0000000.0.peg.852 and 0000000.0.peg.853 | -
glutamate dehydrogenase (NADP) | L-glutamate(1-) + Water + Nicotinamide adenine dinucleotide phosphate ⇌ 2-Oxoglutarate + proton + Nicotinamide adenine dinucleotide phosphate - reduced + Ammonium | cytosol | 1.4.1.4 | 471872.6.peg.281 | -
glutamate synthase (NADPH) | 2-Oxoglutarate + L-glutamine + proton + Nicotinamide adenine dinucleotide phosphate - reduced → 2 L-glutamate(1-) + Nicotinamide adenine dinucleotide phosphate | cytosol | 1.4.1.13 | 471872.6.peg.852 and 471872.6.peg.853 | -